ubiquinol-9 biosynthesis (prokaryotic) in an organism or community that the file does not name
Subsystem of CHOtestFastaAA_SEED_model (natJimenez/eukaryo_methods), a genome-scale metabolic model of an organism or community that the file does not name. It holds 4 reactions and 1 gene.
The model file names no subsystems; reactions are grouped by the subsystem or pathway that their identifiers have in BiGG, VMH, KEGG or MetaCyc, so a group may be only a fragment of its pathway.

1. RXN-9241 (rxn25468_m0), EC 1.14.3.-
   O2 + 2 H+ + 2-methoxy-6-(all-trans-nonaprenyl)phenol -> H2O + 2-methoxy-6-all trans-nonaprenyl-1,4-benzoquinol  (mitochondria_0)
   Genes: unknown gene

2. RXN-9242 (rxn22111_m0), EC 2.1.1.201
   S-Adenosyl-L-methionine + 2-methoxy-6-all trans-nonaprenyl-1,4-benzoquinol -> S-Adenosyl-homocysteine + H+ + 2-methoxy-3-methyl-6-all-trans-nonaprenyl-1,4-benzoquinol  (mitochondria_0)
   Genes: EGW10589.1

3. 3 Demethylubiquinone 9 3 O methyltransferase m0 (rxn17428_m0), EC 2.1.1.64
   S-Adenosyl-L-methionine + 3-demethylubiquinol-9 <-> S-Adenosyl-homocysteine + H+ + 2,3-dimethoxy-5-methyl-6-[(2E,6E,10E,14E,18E,22E,26E,30E)-3,7,11,15,19,23,27,31,35-nonamethylhexatriaconta-2,6,10,14,18,22,26,30,34-nonaen-1-yl]benzene-1,4-diol  (mitochondria_0)
   Genes: unknown gene

4. RXN-9243 (rxn25469_m0), EC 1.14.-.-
   NADH + O2 + H+ + 2-methoxy-3-methyl-6-all-trans-nonaprenyl-1,4-benzoquinol <-> H2O + NAD + 3-demethylubiquinol-9  (mitochondria_0)
   Genes: unknown gene